KBase model GCF_000389635.1: Transport
Organism: Clostridium pasteurianum BC1
57 reactions and 62 genes.
The model file names no subsystems; reactions are grouped by the subsystem or pathway that their identifiers have in BiGG, VMH, KEGG or MetaCyc, so a group may be only a fragment of its pathway.

- H2O [cytosol] + ATP [cytosol] + L-methionine R-oxide [extracellular space] => ADP [cytosol] + Phosphate [cytosol] + H+ [cytosol] + L-methionine R-oxide [cytosol]. L-methionine R-oxide transport via ABC system, encoded by CLOPA_RS19870 and CLOPA_RS17320 and CLOPA_RS19875 and CLOPA_RS17330.
- H2O [cytosol] + ATP [cytosol] + Pb [cytosol] => ADP [cytosol] + Phosphate [cytosol] + H+ [cytosol] + Pb [extracellular space]. Lead (Pb+2) ABC transporter, encoded by CLOPA_RS05575 and CLOPA_RS12350 and CLOPA_RS18780 and CLOPA_RS04395 and CLOPA_RS09655 and CLOPA_RS19820 and CLOPA_RS19950.
- Glycine [extracellular space] + H+ [extracellular space] <=> Glycine [cytosol] + H+ [cytosol]. glycine transport in/out via proton symport (EC 2.A.3.1.-), encoded by CLOPA_RS02560.
- H2O [cytosol] + ATP [cytosol] + L-alanylglycine [extracellular space] => ADP [cytosol] + Phosphate [cytosol] + H+ [cytosol] + L-alanylglycine [cytosol]. oligopeptide-transporting ATPase (EC 3.6.3.23, 3.A.1.5.-), encoded by (CLOPA_RS04925 and CLOPA_RS19660 and CLOPA_RS14645) or (CLOPA_RS14655 and CLOPA_RS04915) or (CLOPA_RS14650 and CLOPA_RS04920) or CLOPA_RS19680 or (CLOPA_RS04905 and CLOPA_RS06925 and CLOPA_RS14640).
- H2O [cytosol] + ATP [cytosol] + ala-L-Thr-L [extracellular space] => ADP [cytosol] + Phosphate [cytosol] + H+ [cytosol] + ala-L-Thr-L [cytosol]. Dipeptide transport via ABC system (ala-thr) (EC 3.A.1.5.-), encoded by (CLOPA_RS04925 and CLOPA_RS14645 and CLOPA_RS19660) or (CLOPA_RS14655 and CLOPA_RS04915) or (CLOPA_RS14650 and CLOPA_RS04920) or CLOPA_RS19680 or (CLOPA_RS04905 and CLOPA_RS06925 and CLOPA_RS14640).
- PPi [cytosol] + H+ [cytosol] => PPi [extracellular space] + H+ [extracellular space]. phosphate ABC transporter permease protein, encoded by CLOPA_RS21105 and CLOPA_RS17935.
- H2O [cytosol] + ATP [cytosol] + ala-L-glu-L [extracellular space] => ADP [cytosol] + Phosphate [cytosol] + H+ [cytosol] + ala-L-glu-L [cytosol]. Dipeptide transport via ABC system (ala-glu) (EC 3.A.1.5.-), encoded by (CLOPA_RS04925 and CLOPA_RS19660 and CLOPA_RS14645) or (CLOPA_RS14655 and CLOPA_RS04915) or (CLOPA_RS14650 and CLOPA_RS04920) or CLOPA_RS19680 or (CLOPA_RS04905 and CLOPA_RS06925 and CLOPA_RS14640).
- Phosphoenolpyruvate [cytosol] + Salicin [extracellular space] <=> Pyruvate [cytosol] + Salicin-6P [cytosol]. salicin transport via PEP:Pyr PTS, encoded by CLOPA_RS21055.
- H2O [cytosol] + ATP [cytosol] + Cys-Gly [extracellular space] => ADP [cytosol] + Phosphate [cytosol] + H+ [cytosol] + Cys-Gly [cytosol]. oligopeptide-transporting ATPase (EC 3.6.3.23, 3.A.1.5.-), encoded by (CLOPA_RS04925 and CLOPA_RS14645 and CLOPA_RS19660) or (CLOPA_RS14655 and CLOPA_RS04915) or (CLOPA_RS14650 and CLOPA_RS04920) or CLOPA_RS19680 or (CLOPA_RS04905 and CLOPA_RS06925 and CLOPA_RS14640).
- NH3 [extracellular space] <=> NH3 [cytosol]. Ammonia transport via diffusion, encoded by CLOPA_RS19845.
- H2O [cytosol] + ATP [cytosol] + Ni2+ [extracellular space] => ADP [cytosol] + Phosphate [cytosol] + H+ [cytosol] + Ni2+ [cytosol]. nickel transport via ABC system (EC 3.6.3.24, 7.2.2.i), encoded by CLOPA_RS09405 and CLOPA_RS03670 and CLOPA_RS07100 and CLOPA_RS08165.
- H2O [cytosol] + ATP [cytosol] + hexanesulfonate [extracellular space] => ADP [cytosol] + Phosphate [cytosol] + H+ [cytosol] + hexanesulfonate [cytosol]. hexanesulfonate transport via ABC system, encoded by CLOPA_RS17565 and CLOPA_RS17570 and CLOPA_RS17575 and CLOPA_RS19505 and CLOPA_RS05450 and CLOPA_RS05465 and CLOPA_RS05455 and CLOPA_RS19805 and CLOPA_RS17450 and CLOPA_RS19510 and CLOPA_RS19810 and CLOPA_RS19815 and CLOPA_RS19500 and CLOPA_RS19590.
- H2O [cytosol] + ATP [cytosol] + Gly-Met [extracellular space] => ADP [cytosol] + Phosphate [cytosol] + H+ [cytosol] + Gly-Met [cytosol]. oligopeptide-transporting ATPase (EC 3.6.3.23, 3.A.1.5.-), encoded by (CLOPA_RS04925 and CLOPA_RS14645 and CLOPA_RS19660) or (CLOPA_RS14655 and CLOPA_RS04915) or (CLOPA_RS14650 and CLOPA_RS04920) or CLOPA_RS19680 or (CLOPA_RS04905 and CLOPA_RS06925 and CLOPA_RS14640).
- H2O [cytosol] + ATP [cytosol] + Choline sulfate [extracellular space] => ADP [cytosol] + Phosphate [cytosol] + H+ [cytosol] + Choline sulfate [cytosol]. Choline ABC transport, encoded by CLOPA_RS00735.
- H2O [cytosol] + ATP [cytosol] + ala-L-asp-L [extracellular space] => ADP [cytosol] + Phosphate [cytosol] + H+ [cytosol] + ala-L-asp-L [cytosol]. oligopeptide-transporting ATPase (EC 3.6.3.23, 3.A.1.5.-), encoded by (CLOPA_RS04925 and CLOPA_RS14645 and CLOPA_RS19660) or (CLOPA_RS14655 and CLOPA_RS04915) or (CLOPA_RS14650 and CLOPA_RS04920) or CLOPA_RS19680 or (CLOPA_RS04905 and CLOPA_RS06925 and CLOPA_RS14640).
- H2O [cytosol] + ATP [cytosol] + Gly-Phe [extracellular space] => ADP [cytosol] + Phosphate [cytosol] + H+ [cytosol] + Gly-Phe [cytosol]. Gly-Phe ABC transporters (EC 3.A.1.5.-), encoded by (CLOPA_RS04925 and CLOPA_RS14645 and CLOPA_RS19660) or (CLOPA_RS14655 and CLOPA_RS04915) or (CLOPA_RS14650 and CLOPA_RS04920) or CLOPA_RS19680 or (CLOPA_RS04905 and CLOPA_RS06925 and CLOPA_RS14640).
- H+ [extracellular space] + D-Serine [extracellular space] <=> H+ [cytosol] + D-Serine [cytosol]. D-serine transport via proton symport (EC 2.A.3.1.-), encoded by CLOPA_RS02560.
- L-Serine [extracellular space] + H+ [extracellular space] <=> L-Serine [cytosol] + H+ [cytosol]. SERt2 (EC 2.A.42.-.-), encoded by CLOPA_RS02560.
- L-Aspartate [extracellular space] + H+ [extracellular space] <=> L-Aspartate [cytosol] + H+ [cytosol]. Aspartate-H+ symport, encoded by CLOPA_RS20165.
- H2O [cytosol] + ATP [cytosol] + Gly-Cys [extracellular space] => ADP [cytosol] + Phosphate [cytosol] + H+ [cytosol] + Gly-Cys [cytosol]. Gly-Cys ABC transporters (EC 3.A.1.5.-), encoded by (CLOPA_RS04925 and CLOPA_RS14645 and CLOPA_RS19660) or (CLOPA_RS14655 and CLOPA_RS04915) or (CLOPA_RS14650 and CLOPA_RS04920) or CLOPA_RS19680 or (CLOPA_RS04905 and CLOPA_RS06925 and CLOPA_RS14640).
- H2O [cytosol] + ATP [cytosol] + Gly-Gln [extracellular space] => ADP [cytosol] + Phosphate [cytosol] + H+ [cytosol] + Gly-Gln [cytosol]. oligopeptide-transporting ATPase (EC 3.6.3.23, 3.A.1.5.-), encoded by (CLOPA_RS04925 and CLOPA_RS19660 and CLOPA_RS14645) or (CLOPA_RS14655 and CLOPA_RS04915) or (CLOPA_RS14650 and CLOPA_RS04920) or CLOPA_RS19680 or (CLOPA_RS04905 and CLOPA_RS06925 and CLOPA_RS14640).
- H+ [extracellular space] + Riboflavin [extracellular space] <=> H+ [cytosol] + Riboflavin [cytosol]. riboflavin transport in via proton symport, encoded by CLOPA_RS20390.
- H2O [cytosol] + ATP [cytosol] + 2 Citrate [extracellular space] + fe3 [extracellular space] => ADP [cytosol] + Phosphate [cytosol] + H+ [cytosol] + 2 Citrate [cytosol] + fe3 [cytosol]. iron (III) dicitrate transport via ABC system, encoded by CLOPA_RS16460.
- H2O [cytosol] + ATP [cytosol] + Vitamin B12r [extracellular space] => ADP [cytosol] + Phosphate [cytosol] + H+ [cytosol] + Vitamin B12r [cytosol]. ATP phosphohydrolase (vitamin B12-importing) (EC 3.6.3.33), encoded by CLOPA_RS16370 and CLOPA_RS20750.
- H+ [extracellular space] + D-Alanine [extracellular space] <=> H+ [cytosol] + D-Alanine [cytosol]. D-alanine transport via proton symport (EC 2.A.3.1.-), encoded by CLOPA_RS02560 or CLOPA_RS02560.
- Arsenate [cytosol] => Arsenate [extracellular space]. Arsenate transporter, encoded by CLOPA_RS17230.
- Phosphate [cytosol] + H+ [cytosol] => Phosphate [extracellular space] + H+ [extracellular space]. Inorganic phosphate transporter (EC 2.A.20.-.-), encoded by CLOPA_RS21105 and CLOPA_RS17935.
- L-Tryptophan [extracellular space] + H+ [extracellular space] <=> L-Tryptophan [cytosol] + H+ [cytosol]. L-tryptophan transport in via proton symport (EC 2.A.3.1.-), encoded by CLOPA_RS09675.
- H2O [cytosol] + ATP [cytosol] + Gly-Tyr [extracellular space] => ADP [cytosol] + Phosphate [cytosol] + H+ [cytosol] + Gly-Tyr [cytosol]. Gly-Try ABC transporters (EC 3.A.1.5.-), encoded by (CLOPA_RS04925 and CLOPA_RS14645 and CLOPA_RS19660) or (CLOPA_RS14655 and CLOPA_RS04915) or (CLOPA_RS14650 and CLOPA_RS04920) or CLOPA_RS19680 or (CLOPA_RS04905 and CLOPA_RS06925 and CLOPA_RS14640).
- H+ [cytosol] + Na+ [extracellular space] <=> H+ [extracellular space] + Na+ [cytosol]. Proton sodium antiport, encoded by CLOPA_RS06080 or CLOPA_RS06080.
- Co2+ [cytosol] <=> Co2+ [extracellular space]. cobalt transport in/out via permease (no H+), encoded by CLOPA_RS20710.
- H2O [cytosol] + ATP [cytosol] + L-Methionine S-oxide [extracellular space] => ADP [cytosol] + Phosphate [cytosol] + H+ [cytosol] + L-Methionine S-oxide [cytosol]. L-methionine S-oxide transport via ABC system, encoded by CLOPA_RS19870 and CLOPA_RS17320 and CLOPA_RS19875 and CLOPA_RS17330.
- Cl- [cytosol] <=> Cl- [extracellular space]. chlorideion transport out via diffusion, encoded by CLOPA_RS06075.
- H2O [cytosol] + ATP [cytosol] + Ala-Leu [extracellular space] => ADP [cytosol] + Phosphate [cytosol] + H+ [cytosol] + Ala-Leu [cytosol]. oligopeptide-transporting ATPase (EC 3.6.3.23, 3.A.1.5.-), encoded by (CLOPA_RS04925 and CLOPA_RS14645 and CLOPA_RS19660) or (CLOPA_RS14655 and CLOPA_RS04915) or (CLOPA_RS14650 and CLOPA_RS04920) or CLOPA_RS19680 or (CLOPA_RS04905 and CLOPA_RS06925 and CLOPA_RS14640).
- H2O [cytosol] + ATP [cytosol] + Nitrate [extracellular space] => ADP [cytosol] + Phosphate [cytosol] + H+ [cytosol] + Nitrate [cytosol]. nitrate-transporting ATPase (EC 3.6.3.26, 7.3.2.e), encoded by CLOPA_RS04440.
- H2O [cytosol] + ATP [cytosol] + L-Cysteate [extracellular space] => ADP [cytosol] + Phosphate [cytosol] + H+ [cytosol] + L-Cysteate [cytosol]. cysteate transport via ABC system, encoded by CLOPA_RS17565 and CLOPA_RS17570 and CLOPA_RS05465 and CLOPA_RS19505 and CLOPA_RS05450 and CLOPA_RS17575 and CLOPA_RS05455 and CLOPA_RS19805 and CLOPA_RS17450 and CLOPA_RS19510 and CLOPA_RS19815 and CLOPA_RS19810 and CLOPA_RS19500 and CLOPA_RS19590.
- H2O [cytosol] + ATP [cytosol] + gly-asp-L [extracellular space] => ADP [cytosol] + Phosphate [cytosol] + H+ [cytosol] + gly-asp-L [cytosol]. oligopeptide-transporting ATPase (EC 3.6.3.23), encoded by (CLOPA_RS04925 and CLOPA_RS14645 and CLOPA_RS19660) or (CLOPA_RS14655 and CLOPA_RS04915) or (CLOPA_RS14650 and CLOPA_RS04920) or CLOPA_RS19680 or (CLOPA_RS04905 and CLOPA_RS06925 and CLOPA_RS14640).
- H2O [cytosol] + ATP [cytosol] + Fe(III)dicitrate [extracellular space] => ADP [cytosol] + Phosphate [cytosol] + H+ [cytosol] + Fe(III)dicitrate [cytosol]. Fe(III)dicitrate-ABC transport (EC 3.6.3.34, 7.2.2.r), encoded by CLOPA_RS16460.
- H2O [cytosol] + ATP [cytosol] + MOPS [extracellular space] => ADP [cytosol] + Phosphate [cytosol] + H+ [cytosol] + MOPS [cytosol]. MOPS transport via ABC system, encoded by CLOPA_RS17565 and CLOPA_RS17570 and CLOPA_RS17575 and CLOPA_RS19505 and CLOPA_RS05450 and CLOPA_RS05465 and CLOPA_RS05455 and CLOPA_RS19805 and CLOPA_RS17450 and CLOPA_RS19500 and CLOPA_RS19810 and CLOPA_RS19510 and CLOPA_RS19815 and CLOPA_RS19590.
- H+ [extracellular space] + HYXN [extracellular space] <=> H+ [cytosol] + HYXN [cytosol]. Hypoxanthine ion-coupled transport, encoded by CLOPA_RS10500.
- H2O [cytosol] + ATP [cytosol] + gly-pro-L [extracellular space] => ADP [cytosol] + Phosphate [cytosol] + H+ [cytosol] + gly-pro-L [cytosol]. Dipeptide transport via ABC system (gly-pro-L) (EC 3.A.1.5.-), encoded by (CLOPA_RS04925 and CLOPA_RS14645 and CLOPA_RS19660) or (CLOPA_RS14655 and CLOPA_RS04915) or (CLOPA_RS14650 and CLOPA_RS04920) or CLOPA_RS19680 or (CLOPA_RS04905 and CLOPA_RS06925 and CLOPA_RS14640).
- Sulfate [extracellular space] + H+ [extracellular space] <=> Sulfate [cytosol] + H+ [cytosol]. sulfate transport in via proton symport (EC 2.A.53.-.-), encoded by CLOPA_RS12385.
- H2O [cytosol] + ATP [cytosol] + Gly-Leu [extracellular space] => ADP [cytosol] + Phosphate [cytosol] + H+ [cytosol] + Gly-Leu [cytosol]. Gly-Leu ABC transporters (EC 3.A.1.5.-), encoded by (CLOPA_RS04925 and CLOPA_RS19660 and CLOPA_RS14645) or (CLOPA_RS14655 and CLOPA_RS04915) or (CLOPA_RS14650 and CLOPA_RS04920) or CLOPA_RS19680 or (CLOPA_RS04905 and CLOPA_RS06925 and CLOPA_RS14640).
- H2O [cytosol] + ATP [cytosol] + BIOT [extracellular space] => ADP [cytosol] + Phosphate [cytosol] + H+ [cytosol] + BIOT [cytosol]. Biotin ABC transporter, encoded by CLOPA_RS00800 and CLOPA_RS09915 and CLOPA_RS07205.
- O2 [extracellular space] <=> O2 [cytosol]. O2 transport via diffusion, no gene assigned.
- H2O [cytosol] + ATP [cytosol] + Vitamin B12 [extracellular space] => ADP [cytosol] + Phosphate [cytosol] + H+ [cytosol] + Vitamin B12 [cytosol]. Vitamin ABC transport, encoded by CLOPA_RS16370 and CLOPA_RS20750.
- H2O [cytosol] + ATP [cytosol] + gly-glu-L [extracellular space] => ADP [cytosol] + Phosphate [cytosol] + H+ [cytosol] + gly-glu-L [cytosol]. Dipeptide transport via ABC system (gly-glu), encoded by (CLOPA_RS04925 and CLOPA_RS14645 and CLOPA_RS19660) or (CLOPA_RS14655 and CLOPA_RS04915) or (CLOPA_RS14650 and CLOPA_RS04920) or CLOPA_RS19680 or (CLOPA_RS04905 and CLOPA_RS06925 and CLOPA_RS14640).
- H2O [cytosol] + ATP [cytosol] + Ala-Gln [extracellular space] => ADP [cytosol] + Phosphate [cytosol] + H+ [cytosol] + Ala-Gln [cytosol]. oligopeptide-transporting ATPase (EC 3.6.3.23, 3.A.1.5.-), encoded by (CLOPA_RS04925 and CLOPA_RS14645 and CLOPA_RS19660) or (CLOPA_RS14655 and CLOPA_RS04915) or (CLOPA_RS14650 and CLOPA_RS04920) or CLOPA_RS19680 or (CLOPA_RS04905 and CLOPA_RS06925 and CLOPA_RS14640).
- H2O [cytosol] + ATP [cytosol] + met-L-ala-L [extracellular space] => ADP [cytosol] + Phosphate [cytosol] + H+ [cytosol] + met-L-ala-L [cytosol]. Dipeptide transport via ABC system (met-ala) (EC 3.A.1.5.-), encoded by (CLOPA_RS04925 and CLOPA_RS19660 and CLOPA_RS14645) or (CLOPA_RS14655 and CLOPA_RS04915) or (CLOPA_RS14650 and CLOPA_RS04920) or CLOPA_RS19680 or (CLOPA_RS04905 and CLOPA_RS06925 and CLOPA_RS14640).
- H2O [cytosol] + ATP [cytosol] + gly-asn-L [extracellular space] => ADP [cytosol] + Phosphate [cytosol] + H+ [cytosol] + gly-asn-L [cytosol]. Dipeptide transport via ABC system (gly-asn) (EC 3.A.1.5.-), encoded by (CLOPA_RS04925 and CLOPA_RS19660 and CLOPA_RS14645) or (CLOPA_RS14655 and CLOPA_RS04915) or (CLOPA_RS14650 and CLOPA_RS04920) or CLOPA_RS19680 or (CLOPA_RS04905 and CLOPA_RS06925 and CLOPA_RS14640).
- H2O [cytosol] + ATP [cytosol] + Ala-His [extracellular space] => ADP [cytosol] + Phosphate [cytosol] + H+ [cytosol] + Ala-His [cytosol]. oligopeptide-transporting ATPase (EC 3.6.3.23, 3.A.1.5.-), encoded by (CLOPA_RS04925 and CLOPA_RS19660 and CLOPA_RS14645) or (CLOPA_RS14655 and CLOPA_RS04915) or (CLOPA_RS14650 and CLOPA_RS04920) or CLOPA_RS19680 or (CLOPA_RS04905 and CLOPA_RS06925 and CLOPA_RS14640).
- CO2 [extracellular space] <=> CO2 [cytosol]. CO2 transporter via diffusion, no gene assigned.
- 4-Hydroxy-benzylalcohol [cytosol] => 4-Hydroxy-benzylalcohol [extracellular space]. transport of 4-hydroxybenzyl alcohol [extraorganism-cytosol](passive), no gene assigned.
- H2O [cytosol] + ATP [cytosol] + Cu2+ [extracellular space] => ADP [cytosol] + Phosphate [cytosol] + Cu2+ [cytosol] + H+ [cytosol]. Copper transport via ABC system, encoded by CLOPA_RS05575 and CLOPA_RS12350 and CLOPA_RS18780 and CLOPA_RS04395 and CLOPA_RS09655 and CLOPA_RS19820 and CLOPA_RS19950.
- H2O [cytosol] + ATP [cytosol] + Cu2+ [cytosol] => ADP [cytosol] + Phosphate [cytosol] + Cu2+ [extracellular space] + H+ [cytosol]. Copper-transporting ATPase (EC 3.6.3.-, 3.6.3.4, 3.A.3.-.-), encoded by CLOPA_RS05575 and CLOPA_RS12350 and CLOPA_RS18780 and CLOPA_RS04395 and CLOPA_RS09655 and CLOPA_RS19820 and CLOPA_RS19950.
- H2O [cytosol] + ATP [cytosol] + Mg [extracellular space] => ADP [cytosol] + Phosphate [cytosol] + H+ [cytosol] + Mg [cytosol]. Mg2+-importing ATPase (EC 3.6.3.2, 7.2.2.m), no gene assigned.
- Mg [cytosol] <=> Mg [extracellular space]. magnesium transport in/out via permease (no H+) (EC 1.A.35.-.-), encoded by CLOPA_RS20710.